AGORA2 Parabacteroides merdae CL09T00C40, a genome-scale metabolic model of Parabacteroides merdae CL09T00C40: subsystems with one or two reactions
Reactions are grouped by the subsystem they have in other AGORA2 strains.

Aminobenzoate degradation
1. 4-Nitrophenyl phosphate phosphohydrolase, EC 3.1.3.1, 3.1.3.2, 3.1.3.41
   4-nitrophenyl phosphate(2-) + H2O -> H+ + phosphate + 4-Hydroxynitrobenzene, p-Nitrophenol  (cytoplasm)
   Genes: HMPREF1078_RS05745 or HMPREF1078_RS14485 or HMPREF1078_RS01370

Fatty acid oxidation
1. Acetyl Coenzyme A Acp Transacylase, EC 2.3.1.38
   acyl carrier protein + Acetyl-CoA <-> Acetyl-ACP + CoA  (cytoplasm)
   Genes: HMPREF1078_RS07080 and (HMPREF1078_RS17245 or HMPREF1078_RS15825)
2. Malonyl Coenzyme A-Acp Transacylase, EC 2.3.1.85
   acyl carrier protein + Malonyl-CoA <-> CoA + Malonyl-[acyl-carrier protein]  (cytoplasm)
   Genes: HMPREF1078_RS07785

Butanoate metabolism
1. acetoin dehydrogenase complex, EC 2.3.1.190
   (R)-Acetoin + CoA + NAD+ <-> Acetaldehyde + Acetyl-CoA + H+ + NADH  (cytoplasm)
   Genes: HMPREF1078_RS01940 and HMPREF1078_RS01950 and HMPREF1078_RS01935 and HMPREF1078_RS01935
2. (R)-3-Hydroxybutanoate:NAD+ oxidoreductase, EC 1.1.1.30
   (R)-3-hydroxybutyrate + NAD+ <-> Acetoacetate + H+ + NADH  (cytoplasm)
   Genes: HMPREF1078_RS03735

Phosphonate and phosphinate metabolism
1. 2 aminoethylphosphonate pyruvate transaminase, EC 2.6.1.37
   (2-Aminoethyl)phosphonate + Pyruvate -> L-alanine + Phosphonoacetaldehyde  (cytoplasm)
   Genes: HMPREF1078_RS07055

Beta-alanine metabolism
1. Aspartate 1-Decarboxylase, EC 4.1.1.11, 4.1.1.15
   L-aspartate + H+ -> beta-alanine + CO2  (cytoplasm)
   Genes: HMPREF1078_RS14685

Benzoate degradation
1. 4-carboxymuconolactone decarboxylase, EC 4.1.1.44
   2-Carboxy-2,5-dihydro-5-oxofuran-2-acetate + H+ -> 5-Oxo-4,5-dihydrofuran-2-acetate + CO2  (cytoplasm)
   Genes: HMPREF1078_RS03530 or HMPREF1078_RS03755 or HMPREF1078_RS03535

Nucleotide sugar metabolism
1. Glucose-1-Phosphate Thymidylyltransferase, EC 2.7.7.24
   dTTP + D-Glucose 1-phosphate + H+ -> dTDP-glucose(2-) + Diphosphate  (cytoplasm)
   Genes: HMPREF1078_RS00175
2. DTDPglucose 4, 6-Dehydratase, EC 4.2.1.46
   dTDP-glucose(2-) -> dTDP-4-dehydro-6-deoxy-alpha-D-glucose(2-) + H2O  (cytoplasm)
   Genes: HMPREF1078_RS00705

tRNA Charging
1. glutamyl-tRNA reductase, EC 1.2.1.70
   L-Glutamyl-tRNA(Glu) + H+ + NADPH -> L-Glutamate 1-semialdehyde + NADP+ + tRNA (Glu)  (cytoplasm)
2. Glutamyl-tRNA synthetase, EC 6.1.1.17
   ATP + L-glutamate + tRNA (Glu) -> AMP + L-Glutamyl-tRNA(Glu) + Diphosphate  (cytoplasm)
   Genes: HMPREF1078_RS13065

Tetrahydrobiopterin metabolism
1. GTP Cyclohydrolase I, EC 3.5.4.16
   GTP + H2O -> 7,8-dihydroneopterin 3-triphosphate(4-) + Formate + H+  (cytoplasm)
   Genes: HMPREF1078_RS12735

Miscellaneous
1. Carboxylic Acid Dissociation, EC 4.2.1.1
   CO2 + H2O <-> H+ + Bicarbonate  (cytoplasm)
   Genes: HMPREF1078_RS07820

Drug metabolism
1. H+/K+ Gastric/Non-Gastric P-ATPase And ABC ATPase, periplasmatic, EC 3.6.3.10, 3.6.3.12
   ATP [cytoplasm] + H2O [cytoplasm] + potassium [periplasm] -> ADP [cytoplasm] + H+ [periplasm] + potassium [cytoplasm] + phosphate [cytoplasm]

Squalene and cholesterol synthesis
1. Isopentenyl-Diphosphate D-Isomerase, EC 5.3.3.2
   Isopentenyl diphosphate <-> Dimethylallyl diphosphate  (cytoplasm)
   Genes: HMPREF1078_RS01105 or HMPREF1078_RS16780

Aminophosphonate metabolism
1. phosphonoacetaldehyde hydrolase, EC 3.11.1.1
   H2O + Phosphonoacetaldehyde -> Acetaldehyde + phosphate  (cytoplasm)
   Genes: HMPREF1078_RS07050

Oxidative phosphorylation
1. Inorganic Diphosphatase, EC 3.6.1.1
   H2O + Diphosphate -> H+ + 2 phosphate  (cytoplasm)
2. Inorganic Triphosphatase, EC 3.6.1.25
   H2O + triphosphate(5-) -> H+ + phosphate + Diphosphate  (cytoplasm)

Others
1. NADPH protein-disulfide oxidoreductase
   NADP+ + Protein dithiol <-> H+ + NADPH + Protein disulfide  (cytoplasm)
   Genes: HMPREF1078_RS13185
2. Peptide-methionine thioredoxin-disulfide S-oxidoreductase
   H2O + Peptide-L-methionine + Oxidized thioredoxin <-> Peptide-L-methionine (R)-S-oxide + Reduced thioredoxin  (cytoplasm)
   Genes: HMPREF1078_RS09445

Lipoate metabolism
1. RE1944, EC 2.3.1.65
   ATP + Lipoate <-> lipoyl-AMP(1-) + Diphosphate  (cytoplasm)
   Genes: HMPREF1078_RS01945

Sulfur metabolism
1. Sulfate adenyltransferase, EC 2.7.7.4
   ATP + GTP + H2O + sulfate -> 5-adenylyl sulfate(2-) + GDP + phosphate + Diphosphate  (cytoplasm)
   Genes: HMPREF1078_RS01710 and HMPREF1078_RS01705
2. Thioredoxin reductase (EC 1.8.1.9)
   H+ + NADPH + Oxidized thioredoxin <-> NADP+ + Reduced thioredoxin  (cytoplasm)
   Genes: HMPREF1078_RS13710

ROS detoxification
1. Superoxide Dismutase, EC 1.15.1.1
   2 H+ + 2 superoxide -> Hydrogen peroxide + O2  (cytoplasm)
   Genes: HMPREF1078_RS07570
2. hydrogen peroxide reductase (thioredoxin), EC 1.11.1.7
   Hydrogen peroxide + Reduced thioredoxin -> 2 H2O + Oxidized thioredoxin  (cytoplasm)
   Genes: HMPREF1078_RS12115 or HMPREF1078_RS14750 or HMPREF1078_RS07575 or HMPREF1078_RS14240 or HMPREF1078_RS08820